One subsystem of AGORA2 Pseudomonas aeruginosa PADK2 CF510, a genome-scale metabolic model of Pseudomonas aeruginosa PADK2 CF510, version 2.01: 28 reactions and 69 genes.
Reactions are grouped by the subsystem they have in other AGORA2 strains.

- L-aspartate + ATP → 4-Phospho-L-aspartate + ADP in the cytoplasm. aspartate kinase, irreversible, encoded by 1134459.3.2603.peg.
- L-Aspartate 4-semialdehyde + NADP+ + phosphate ⇌ 4-Phospho-L-aspartate + H+ + NADPH in the cytoplasm. aspartate-semialdehyde dehydrogenase (EC 1.2.1.11), encoded by 1134459.3.1222_2.peg or 1134459.3.3728_2.peg. MetaNetX MNXR832.
- Choline sulfate + H2O → Choline + H+ + sulfate in the cytoplasm. Choline sulfate sulfohydrolase (EC 3.1.6.6), encoded by WP_003097323.1 or CF510_RS62500. MetaNetX MNXR1156.
- Choline + NAD+ → betaine aldehyde + H+ + NADH in the cytoplasm. choline dehydrogenase (EC 1.1.1.-, 1.1.1.1), encoded by CF510_RS46420 or WP_003117468.1 or WP_003113749.1 or CF510_RS0131835 or WP_003116876.1 or WP_003117413.1 or WP_014834086.1 or CF510_RS51570 or CF510_RS48515 or CF510_RS47875 or CF510_RS54245 or CF510_RS56930 or WP_003118209.1. Rhea 33054; KEGG R08557; MetaNetX MNXR96697.
- betaine aldehyde + H2O + NAD+ → glycine betaine + 2 H+ + NADH in the cytoplasm. betaine-aldehyde dehydrogenase (EC 1.2.1.8), encoded by CF510_RS46425. Rhea 15308; KEGG R02565; MetaNetX MNXR96237.
- betaine aldehyde + H2O + NADP+ → glycine betaine + 2 H+ + NADPH in the cytoplasm. betaine-aldehyde dehydrogenase (EC 1.2.1.8), encoded by CF510_RS46425. Rhea 30070; KEGG R02566; MetaNetX MNXR96238.
- creatine + H2O ⇌ Sarcosine + Urea in the cytoplasm. Creatine amidinohydrolase, encoded by CF510_RS40580.
- H2O + O2 + Sarcosine → formaldehyde + Glycine + Hydrogen peroxide in the cytoplasm. sarcosine oxidase (EC 1.5.3.1), encoded by (CF510_RS46625 or CF510_RS61275) and (CF510_RS61265 or CF510_RS46635 or CF510_RS61355). MetaNetX MNXR4772.
- Glycine + H+ + Succinyl-CoA → 5-Amino-4-oxopentanoate + CO2 + CoA in the cytoplasm. 5-aminolevulinate synthase (EC 2.3.1.37), encoded by CF510_RS41500 or WP_003116655.1. MetaNetX MNXR628.
- Glycine + H+ + Lipoylprotein → S-Aminomethyldihydrolipoylprotein + CO2 in the cytoplasm. glycine-cleavage complex (EC 1.4.4.2), encoded by CF510_RS57065. MetaNetX MNXR55549.
- S-Aminomethyldihydrolipoylprotein + 5,6,7,8-Tetrahydrofolate → Dihydrolipolprotein + 5,10-Methylenetetrahydrofolate + Ammonium in the cytoplasm. glycine cleavage complex (EC 2.1.2.10), encoded by ((CF510_RS57075 or CF510_RS61335 or CF510_RS43820) and (CF510_RS57070 or CF510_RS43805)) or CF510_RS45415 or WP_003112584.1. MetaNetX MNXR82977.
- Dihydrolipolprotein + NAD+ → H+ + Lipoylprotein + NADH in the cytoplasm. glycine-cleavage complex (EC 1.8.1.4), encoded by WP_003101580.1 or CF510_RS34355 or ((CF510_RS43805 or CF510_RS57070) and CF510_RS57065) or (unknown gene and (CF510_RS43805 or CF510_RS57070) and unknown gene). MetaNetX MNXR2572.
- L-serine + 5,6,7,8-Tetrahydrofolate ⇌ Glycine + H2O + 5,10-Methylenetetrahydrofolate in the cytoplasm. Glycine Hydroxymethyltransferase, Reversible (EC 2.1.2.1), encoded by 1134459.3.2232.peg or 1134459.3.2807.peg or 1134459.3.810.peg. Rhea 15484; KEGG R00945; MetaNetX MNXR100142.
- L-threonine ⇌ Acetaldehyde + Glycine in the cytoplasm. Threonine Aldolase (EC 4.1.2.5), encoded by 1134459.3.2605.peg or 1134459.3.2805.peg. MetaNetX MNXR5055.
- O2 + D-proline → 1-pyrroline-2-carboxylate + Hydrogen peroxide + H+ in the cytoplasm. pro-D[c]:oxygen oxidoreductase (deaminating) (EC 1.4.3.3), encoded by CF510_RS48970 or WP_003117443.1. MetaNetX MNXR68756.
- H+ + 3-hydroxypyruvate + NADH ⇌ D-glycerate + NAD+ in the cytoplasm. glycerate dehydrogenase (EC 1.1.1.29), encoded by CF510_RS60625 or CF510_RS60625 or WP_003117440.1 or CF510_RS48950 or CF510_RS60625. MetaNetX MNXR2769.
- H+ + 3-hydroxypyruvate + NADPH ⇌ D-glycerate + NADP+ in the cytoplasm. Glycerate dehydrogenase (NADP) (EC 1.1.1.79, 1.1.1.81), encoded by CF510_RS60625 or CF510_RS60625. MetaNetX MNXR3016.
- L-homoserine + NAD+ ⇌ L-Aspartate 4-semialdehyde + H+ + NADH in the cytoplasm. homoserine dehydrogenase (NADH) (EC 1.1.1.3), encoded by 1134459.3.3299.peg. MetaNetX MNXR3044.
- L-homoserine + NADP+ ⇌ L-Aspartate 4-semialdehyde + H+ + NADPH in the cytoplasm. homoserine dehydrogenase (NADPH) (EC 1.1.1.3), encoded by 1134459.3.3299.peg. MetaNetX MNXR3045.
- ATP + L-homoserine → ADP + H+ + O-phosphonato-L-homoserine(2-) in the cytoplasm. homoserine kinase (EC 2.7.1.39), encoded by 1134459.3.6051_6.peg. Rhea 13988; KEGG R01771; MetaNetX MNXR100737.
- H2O + O-phosphonato-L-homoserine(2-) → phosphate + L-threonine in the cytoplasm. Threonine Synthase (EC 4.2.3.1), encoded by 1134459.3.3300.peg. KEGG R01466; MetaNetX MNXR104846.
- L-threonine → 2-Oxobutanoate + Ammonium in the cytoplasm. L-Threonine Deaminase (EC 4.3.1.19), encoded by 1134459.3.1333_1.peg or 1134459.3.4487_3.peg or 1134459.3.46_3.peg. KEGG R00996; MetaNetX MNXR104714.
- H2O + H+ + O-Carbamoyl-L-serine ⇌ CO2 + 2 Ammonium + Pyruvate in the cytoplasm. O-carbamoyl-L-serine ammonia-lyase (decarboxylating; pyruvate-forming), encoded by WP_003112071.1.
- 3-Phospho-D-glycerate + NAD+ ⇌ 3-phosphonatooxypyruvate(3-) + H+ + NADH in the cytoplasm. 3-Phospho-D-glycerateNAD+ 2-oxidoreductase (EC 1.1.1.95), encoded by 1134459.3.15.peg or 1134459.3.3257.peg. MetaNetX MNXR4184.
- 3-phosphonatooxypyruvate(3-) + L-glutamate → 2-Oxoglutarate + O-Phospho-L-serine in the cytoplasm. Phosphoserine Transaminase (EC 2.6.1.52), encoded by 1134459.3.1184_2.peg. Rhea 14332; KEGG R04173; MetaNetX MNXR103225.
- H2O + O-Phospho-L-serine → phosphate + L-serine in the cytoplasm. Phosphoserine Phosphatase (L-Serine) (EC 3.1.3.3), encoded by 1134459.3.1090_4.peg or 1134459.3.2678_4.peg or 1134459.3.4033_4.peg or 1134459.3.4493_4.peg or 1134459.3.450_4.peg or 1134459.3.5998_4.peg or 1134459.3.904_4.peg or 1134459.3.963_4.peg. Rhea 21211; KEGG R00582; MetaNetX MNXR103260.
- Hydrogen sulfide + L-serine → L-cysteine + H2O in the cytoplasm. L-Serine hydro-lyase (adding homocysteine), encoded by WP_003117896.1 or CF510_RS55065. MetaNetX MNXR35532.
- D-serine → Ammonium + Pyruvate in the cytoplasm. d_Serine deaminase (EC 4.3.1.18), encoded by CF510_RS50950 or WP_003117569.1. MetaNetX MNXR84189.

Genes: CF510_RS41500, WP_003116655.1, 1134459.3.1222_2.peg, 1134459.3.3728_2.peg, 1134459.3.2603.peg, CF510_RS46425, CF510_RS46420, WP_003117468.1, WP_003113749.1, CF510_RS0131835, WP_003116876.1, WP_003117413.1, WP_014834086.1, CF510_RS51570, CF510_RS48515, CF510_RS47875, CF510_RS54245, CF510_RS56930, WP_003118209.1, WP_003097323.1, CF510_RS62500, CF510_RS40580, WP_003117896.1, CF510_RS55065, CF510_RS48970, WP_003117443.1, CF510_RS57065, CF510_RS57075, CF510_RS61335, CF510_RS43820, CF510_RS57070, CF510_RS43805, CF510_RS45415, WP_003112584.1, WP_003101580.1, CF510_RS34355, 1134459.3.2232.peg, 1134459.3.2807.peg, 1134459.3.810.peg, CF510_RS60625, WP_003117440.1, CF510_RS48950, 1134459.3.3299.peg, 1134459.3.6051_6.peg, WP_003112071.1, 1134459.3.15.peg, 1134459.3.3257.peg, 1134459.3.1184_2.peg, 1134459.3.1090_4.peg, 1134459.3.2678_4.peg, 1134459.3.4033_4.peg, 1134459.3.4493_4.peg, 1134459.3.450_4.peg, 1134459.3.5998_4.peg, 1134459.3.904_4.peg, 1134459.3.963_4.peg, CF510_RS46625, CF510_RS61275, CF510_RS61265, CF510_RS46635, CF510_RS61355, CF510_RS50950, WP_003117569.1, 1134459.3.2605.peg, 1134459.3.2805.peg, 1134459.3.1333_1.peg, 1134459.3.4487_3.peg, 1134459.3.46_3.peg, 1134459.3.3300.peg

Subsystem: Glycine, serine, alanine, and threonine metabolism